One subsystem of GCF_916862475 (apachecolab/GEM-Generation-Pipeline), a genome-scale metabolic model of an organism or community that the file does not name: 4 reactions and 4 genes.
The model file names no subsystems; reactions are grouped by the subsystem or pathway that their identifiers have in BiGG, VMH, KEGG or MetaCyc, so a group may be only a fragment of its pathway.

1. ATAH_1
   Allantoate + H2O <=> (-)-Ureidoglycolate + Urea  (cytosol)
   Genes: WP_056862199.1

2. GDPDPKE
   ATP + GTP + 6 H+ => AMP + PppGpp  (cytosol)
   Genes: WP_228941715.1

3. GDTPR
   H2O + PppGpp => 8 H+ + Phosphate + Guanosine 3',5'-bis(diphosphate)  (cytosol)
   Genes: WP_228941420.1 or WP_228941715.1

4. Nucleoside diphosphate kinase  ATPIDP, EC 2.7.4.6
   ATP + IDP <=> ADP + ITP  (cytosol)
   Genes: WP_193661368.1
   Rhea 30347, 30348; KEGG R00722; MetaNetX MNXR101941

Genes: WP_056862199.1, WP_228941715.1, WP_228941420.1, WP_193661368.1

Subsystem: Purine metabolism